# De Novo Triacylglycerol Biosynthesis TG(18:0/14:0/20:0) (PW134659)

Organism: Mus musculus
Category: Metabolic
Propagated by homology from PW019119

## Description
A triglyceride (TG, triacylglycerol, TAG, or triacylglyceride) is an ester derived from glycerol and three fatty acids. Triglycerides are the main constituents of body fat in humans and other animals, as well as vegetable fat. They are also present in the blood to enable the bidirectional transference of adipose fat and blood glucose from the liver, and are a major component of human skin oils. (Wikipedia) De novo biosynthesis of triglycerides is also known as the phosphatidic acid pathway, and it is mainly associated with the liver and adipose tissue. All membrane-localized enzymes are coloured dark green in the image. First, dihydroxyacetone phosphate (or glycerone phosphate) from glycolysis is used by the cytosolic enzyme glycerol-3-phosphate dehydrogenase [NAD(+)] to synthesize sn-glycerol 3-phosphate. Second, the mitochondrial outer membrane enzyme glycerol-3-phosphate acyltransferase esterifies an acyl-group to the sn-1 position of sn-glycerol 3-phosphate to form 1-acyl-sn-glycerol 3-phosphate (lysophosphatidic acid or LPA). The next three steps are localized to the endoplasmic reticulum membrane. The enzyme 1-acyl-sn-glycerol-3-phosphate acyltransferase converts LPA into phosphatidic acid (1,2-diacyl-sn-glycerol 3-phosphate) by esterifying an acyl-group to the sn-2 position of the glycerol backbone. Next, magnesium-dependent phosphatidate phosphatase catalyzes the conversion of phosphatidic acid into diacylglycerol. Last, the enzyme diacylglycerol O-acyltransferase synthesizes triacylglycerol from diacylglycerol and a fatty acyl-CoA.

## Proteins
Glycerol-3-phosphate dehydrogenase [NAD(+)], cytoplasmic (Gpd1, P13707)

## Metabolites
Coenzyme A; DG(18:0/14:0/0:0); Dihydroxyacetone phosphate; Eicosanoyl-CoA; Glycerol 3-phosphate; Hydrogen Ion; LysoPA(18:0/0:0); NAD; NADH; PA(18:0/14:0); Phosphate; Stearoyl-CoA; Tetradecanoyl-CoA ; TG(18:0/14:0/20:0); Water

## Reactions among these elements
1. Dihydroxyacetone phosphate + NADH => Glycerol 3-phosphate + NAD; catalyst: Glycerol-3-phosphate dehydrogenase [NAD(+)], cytoplasmic (Gpd1)
2. Stearoyl-CoA + Glycerol 3-phosphate => Coenzyme A + LysoPA(18:0/0:0); catalyst: Glycerol-3-phosphate acyltransferase (Gpam), glycerol-3-phosphate acyltransferase
3. LysoPA(18:0/0:0) + Tetradecanoyl-CoA  => Coenzyme A + PA(18:0/14:0); catalyst: 1-Acyl-sn-glycerol-3-phosphate acyltransferase
4. PA(18:0/14:0) + Water => DG(18:0/14:0/0:0) + Phosphate; catalyst: Phosphatidate phosphatase
5. DG(18:0/14:0/0:0) + Eicosanoyl-CoA => TG(18:0/14:0/20:0) + Coenzyme A; catalyst: Diacylglycerol O-acyltransferase